# Naphthalene degradation - Listeria monocytogenes CFSAN006122
KEGG pathway lmv00626
Organism: Listeria monocytogenes CFSAN006122 (Prokaryotes > Bacteria > Bacilli > Listeria)
Derived from the reference map by orthology, which does not show that the pathway is active here.
Class: Metabolism > Xenobiotics biodegradation and metabolism

[Reactions]
  1-Hydroxymethylnaphthalene => 1-Naphthaldehyde. 1-Hydroxymethylnaphthalene + NAD+ <=> 1-Naphthaldehyde + NADH + H+ (R06917, EC 1.1.1.1). Catalysed by acetaldehyde dehydrogenase / alcohol dehydrogenase: adhE (Y193_07535).
  (2-Naphthyl)methanol => 2-Naphthaldehyde. (2-Naphthyl)methanol + NAD+ <=> 2-Naphthaldehyde + NADH + H+ (R06927, EC 1.1.1.1). Catalysed by acetaldehyde dehydrogenase / alcohol dehydrogenase: adhE.
